Nitrogen metabolism in Gilliamella apicola
Subsystem of KBase model GCF_000599985.1, a genome-scale metabolic model of Gilliamella apicola. It holds 5 reactions and 4 genes.
The model file names no subsystems; reactions are grouped by the subsystem or pathway that their identifiers have in BiGG, VMH, KEGG or MetaCyc, so a group may be only a fragment of its pathway.

1. carbonate hydro-lyase (carbon-dioxide-forming) (rxn00102_c0), EC 4.2.1.1
   H+ + H2CO3 <-> H2O + CO2  (cytosol)
   Genes: can and GAPWK_RS02245

2. nitric oxide, NADPH2:oxygen oxidoreductase (rxn03991_c0), EC 1.14.12.17
   NADP + H+ + 2 Nitrate -> NADPH + 2 O2 + 2 NO  (cytosol)

3. ammonia:ferricytochrome-c oxidoreductase (rxn03978_c0), EC 1.7.2.2
   2 H2O + NH3 + 6 Cytochrome c3+ -> 8 H+ + Nitrite + 6 Cytochrome c2+  (cytosol)

4. ammonium-hydroxide:NADP+ oxidoreductase (rxn00568_c0), EC 1.6.6.-, 1.7.1.15, 1.7.1.4
   3 NADH + 5 H+ + Nitrite -> 2 H2O + 3 NAD + NH3  (cytosol)
   Genes: nirD and nirB

5. Nitrite reductase (NAD(P)H) (rxn00569_c0), EC 1.7.1.4
   3 NADPH + 5 H+ + Nitrite -> 2 H2O + 3 NADP + NH3  (cytosol)
   Genes: nirB or nirD

Genes: nirD, nirB, can, GAPWK_RS02245